Terpenoid backbone biosynthesis in Psychromonas ingrahamii 37
Subsystem of KBase model GCF_000015285.1, a genome-scale metabolic model of Psychromonas ingrahamii 37. It holds 12 reactions and 8 genes.
The model file names no subsystems; reactions are grouped by the subsystem or pathway that their identifiers have in BiGG, VMH, KEGG or MetaCyc, so a group may be only a fragment of its pathway.

- NADPH + H+ + 1-Hydroxy-2-methyl-2-butenyl 4-diphosphate → H2O + NADP + DMAPP in the cytosol. dimethyallyl diphosphate:NADP+ oxidoreductase (EC 1.17.1.2), encoded by PING_RS16845. KEGG R07219.
- Isopentenyldiphosphate + DMAPP → PPi + H+ + Geranyldiphosphate in the cytosol. Dimethylallyl-diphosphate:isopentenyl-diphosphate (EC 2.5.1.1), encoded by PING_RS11535 and PING_RS02755. KEGG R01658.
- Isopentenyldiphosphate + Geranyldiphosphate → PPi + H+ + Farnesyldiphosphate in the cytosol. Geranyl-diphosphate:isopentenyl-diphosphate geranyltrans-transferase (EC 2.5.1.10), encoded by PING_RS11535 and PING_RS02755. KEGG R02003.
- Isopentenyldiphosphate + Farnesyldiphosphate → PPi + H+ + Geranylgeranyl diphosphate in the cytosol. trans,trans-Farnesyl-diphosphate:isopentenyl-diphosphate farnesyltranstransferase (EC 2.5.1.29), encoded by PING_RS02755. KEGG R02061.
- 8 Isopentenyldiphosphate + Farnesyldiphosphate ⇌ 8 PPi + 8 H+ + Bactoprenyl diphosphate in the cytosol. Undecaprenyl diphosphate synthase (EC 2.5.1.31), encoded by PING_RS15310.
- NADP + 2-C-methyl-D-erythritol4-phosphate ⇌ NADPH + H+ + 1-deoxy-D-xylulose5-phosphate in the cytosol. 1-Deoxy-D-xylulose-5-phosphate isomeroreductase (EC 1.1.1.267), encoded by PING_RS15300. KEGG R05688.
- NADH + H+ + 1-Hydroxy-2-methyl-2-butenyl 4-diphosphate → H2O + NAD + DMAPP in the cytosol. 1-hydroxy-2-methyl-2-(E)-butenyl 4-diphosphate reductase (dmpp) (EC 1.17.1.2), encoded by PING_RS16845. KEGG R08210.
- NADH + H+ + 1-Hydroxy-2-methyl-2-butenyl 4-diphosphate → H2O + NAD + Isopentenyldiphosphate in the cytosol. isopentenyl-diphosphate:NAD+ oxidoreductase (EC 1.17.1.2), encoded by PING_RS16845. KEGG R08209.
- CTP + 2-C-methyl-D-erythritol4-phosphate ⇌ PPi + 4--cytidine5-diphospho-2-C-methyl-D-erythritol in the cytosol. CTP: 2-C-Methyl-D-erythritol 4-phosphate cytidylyltransferase (EC 2.7.7.60), encoded by PING_RS03530. KEGG R05633.
- ATP + 4--cytidine5-diphospho-2-C-methyl-D-erythritol ⇌ ADP + H+ + 2-phospho-4--cytidine5-diphospho-2-C-methyl-D-erythritol in the cytosol. ATP:4-(Cytidine 5'-diphospho)-2-C-methyl-D-erythritol 2-phosphotransferase (EC 2.7.1.148), encoded by PING_RS04795. KEGG R05634.
- 2-phospho-4--cytidine5-diphospho-2-C-methyl-D-erythritol ⇌ CMP + 2-C-methyl-D-erythritol2-4-cyclodiphosphate in the cytosol. 2-Phospho-4-(cytidine 5'-diphospho)-2-C-methyl-D-erythritol CMP-lyase (cyclizing) (EC 4.6.1.12), encoded by PING_RS03535. KEGG R05637.
- NADPH + H+ + 1-Hydroxy-2-methyl-2-butenyl 4-diphosphate → H2O + NADP + Isopentenyldiphosphate in the cytosol. isopentenyl-diphosphate:NAD(P)+ oxidoreductase (EC 1.17.1.2), encoded by PING_RS16845. KEGG R05884.

Genes: PING_RS16845, PING_RS02755, PING_RS15300, PING_RS03535, PING_RS04795, PING_RS03530, PING_RS11535, PING_RS15310